One carbon pool by folate - Burkholderia sp. MS389
KEGG pathway burm00670
Organism: Burkholderia sp. MS389 (Prokaryotes > Bacteria > Betaproteobacteria > Burkholderia)
The steps and any description are KEGG's general ones. This genome's genes are matched to them by orthology.
Only part of this genome's gene assignments is listed here.
Class: Metabolism > Metabolism of cofactors and vitamins

[Methionine degradation (module M00035, complete in this genome)]
1. L-Methionine => S-Adenosyl-L-methionine. Orthophosphate + Diphosphate + S-Adenosyl-L-methionine <=> ATP + L-Methionine + H2O (R00177, EC 2.5.1.6). Catalysed by S-adenosylmethionine synthetase: GJG85_16335.
2. S-Adenosyl-L-methionine => S-Adenosyl-L-homocysteine. S-Adenosyl-L-methionine + DNA cytosine <=> S-Adenosyl-L-homocysteine + 5-Methylcytosine in DNA (R04858, EC 2.1.1.37). Catalysed by DNA (cytosine-5)-methyltransferase 1: dcm (GJG85_00240).
3. S-Adenosyl-L-homocysteine => L-Homocysteine. S-Adenosyl-L-homocysteine + H2O <=> Adenosine + L-Homocysteine (R00192, EC 3.13.2.1). Catalysed by adenosylhomocysteinase: GJG85_01270.
4. L-Serine + L-Homocysteine => L-Cystathionine. L-Serine + L-Homocysteine <=> L-Cystathionine + H2O (R01290, EC 4.2.1.22). Catalysed by cystathionine beta-synthase: GJG85_30575.

[Betaine biosynthesis, choline => betaine (module M00555, complete in this genome)]
1. Choline => Betaine aldehyde. Choline + Acceptor <=> Betaine aldehyde + Reduced acceptor (R01025, EC 1.1.99.1). Catalysed by choline dehydrogenase: betA (GJG85_22795).
2. Betaine aldehyde => Betaine. Betaine aldehyde + NAD+ + H2O <=> Betaine + NADH + 2 H+ (R02565, EC 1.2.1.8). Catalysed by betaine-aldehyde dehydrogenase: betB (GJG85_22790). Alternatively: Betaine aldehyde + NADP+ + H2O <=> Betaine + NADPH + 2 H+ (R02566, EC 1.2.1.8). Catalysed by betaine-aldehyde dehydrogenase: betB.

[C1-unit interconversion, prokaryotes (module M00140, partly present)]
1. Tetrahydrofolate <=> 5,10-Methylenetetrahydrofolate. 5,10-Methylenetetrahydrofolate + Glycine + H2O <=> Tetrahydrofolate + L-Serine (R00945, EC 2.1.2.1). Catalysed by glycine hydroxymethyltransferase: GJG85_03995, GJG85_22700.
2. 5,10-Methylenetetrahydrofolate <=> 5,10-Methenyltetrahydrofolate. 5,10-Methylenetetrahydrofolate + NADP+ <=> 5,10-Methenyltetrahydrofolate + NADPH (R01220, EC 1.5.1.5). Catalysed by methylenetetrahydrofolate dehydrogenase (NADP+) / methenyltetrahydrofolate cyclohydrolase: folD (GJG85_11385).
3. 5,10-Methenyltetrahydrofolate <=> 10-Formyltetrahydrofolate. 5,10-Methenyltetrahydrofolate + H2O <=> 10-Formyltetrahydrofolate + H+ (R01655, EC 3.5.4.9). Catalysed by methylenetetrahydrofolate dehydrogenase (NADP+) / methenyltetrahydrofolate cyclohydrolase: folD.
4. 10-Formyltetrahydrofolate <=> Tetrahydrofolate. Reaction R00943.

[Further reactions]
* 5-Methyltetrahydrofolate <=> Tetrahydrofolate. 5-Methyltetrahydrofolate + L-Homocysteine <=> Tetrahydrofolate + L-Methionine (R00946, EC 2.1.1.13). Catalysed by 5-methyltetrahydrofolate--homocysteine methyltransferase: GJG85_15420, metH (GJG85_15425).
* Tetrahydrofolate <=> 5,10-Methylenetetrahydrofolate. [Protein]-S8-aminomethyldihydrolipoyllysine + Tetrahydrofolate <=> Dihydrolipoylprotein + 5,10-Methylenetetrahydrofolate + Ammonia (R04125, EC 2.1.2.10). Catalysed by glycine cleavage system T protein (aminomethyltransferase): gcvT (GJG85_01000).
* 5,10-Methylenetetrahydrofolate <=> Dihydrofolate. dUMP + 5,10-Methylenetetrahydrofolate <=> Dihydrofolate + dTMP (R02101, EC 2.1.1.45). Catalysed by thymidylate synthase: GJG85_05385.
* Dihydrofolate <=> Tetrahydrofolate. Tetrahydrofolate + NAD+ <=> Dihydrofolate + NADH + H+ (R00936, EC 1.5.1.3). Catalysed by dihydrofolate reductase: GJG85_05370.
* Dihydrofolate <=> Tetrahydrofolate. Tetrahydrofolate + NADP+ <=> Dihydrofolate + NADPH + H+ (R00939, EC 1.5.1.3). Catalysed by dihydrofolate reductase: GJG85_05370.
* 5,10-Methylenetetrahydrofolate => 5-Methyltetrahydrofolate. 5-Methyltetrahydrofolate + NAD+ <=> 5,10-Methylenetetrahydrofolate + NADH + H+ (R07168, EC 1.5.1.54). Catalysed by methylenetetrahydrofolate reductase (NADH): metF (GJG85_01280).
* 5,10-Methenyltetrahydrofolate => Folinic acid. Folinic acid <=> 5,10-Methenyltetrahydrofolate + H2O (R02300, EC 2.1.2.10). Catalysed by glycine cleavage system T protein (aminomethyltransferase): gcvT.
* Folinic acid => 5,10-Methenyltetrahydrofolate. ATP + Folinic acid + H+ <=> ADP + Orthophosphate + 5,10-Methenyltetrahydrofolate (R02301, EC 6.3.3.2). Catalysed by 5-formyltetrahydrofolate cyclo-ligase: GJG85_16090.
* 5,10-Methenyltetrahydrofolate => Tetrahydrofolate. 5'-Phosphoribosylglycinamide + 5,10-Methenyltetrahydrofolate + H2O <=> 5'-Phosphoribosyl-N-formylglycinamide + Tetrahydrofolate (R04326, EC 2.1.2.2). Catalysed by phosphoribosylglycinamide formyltransferase 1: GJG85_13385.
* 10-Formyltetrahydrofolate => Tetrahydrofolate. 10-Formyltetrahydrofolate + H2O <=> Formate + Tetrahydrofolate (R00944, EC 3.5.1.10). Catalysed by formyltetrahydrofolate deformylase: purU (GJG85_14750), purU (GJG85_22645).
* 10-Formyltetrahydrofolate <=> Tetrahydrofolate. 10-Formyltetrahydrofolate + 5'-Phosphoribosylglycinamide <=> Tetrahydrofolate + 5'-Phosphoribosyl-N-formylglycinamide (R04325, EC 2.1.2.2). Catalysed by phosphoribosylglycinamide formyltransferase 1: GJG85_13385.
* 10-Formyltetrahydrofolate <=> Tetrahydrofolate. 10-Formyltetrahydrofolate + 1-(5'-Phosphoribosyl)-5-amino-4-imidazolecarboxamide <=> Tetrahydrofolate + 1-(5'-Phosphoribosyl)-5-formamido-4-imidazolecarboxamide (R04560, EC 2.1.2.3). Catalysed by phosphoribosylaminoimidazolecarboxamide formyltransferase / IMP cyclohydrolase: purH (GJG85_03515).
* Folate => Tetrahydrofolate. Tetrahydrofolate + 2 NAD+ <=> Folate + 2 NADH + 2 H+ (R00937, EC 1.5.1.3). Catalysed by dihydrofolate reductase: GJG85_05370.
* Folate => Tetrahydrofolate. Tetrahydrofolate + 2 NADP+ <=> Folate + 2 NADPH + 2 H+ (R00940, EC 1.5.1.3). Catalysed by dihydrofolate reductase: GJG85_05370.
* Folate <=> Dihydrofolate. Dihydrofolate + NAD+ <=> Folate + NADH + H+ (R02235, EC 1.5.1.3). Catalysed by dihydrofolate reductase: GJG85_05370.
* Folate <=> Dihydrofolate. Dihydrofolate + NADP+ <=> Folate + NADPH + H+ (R02236, EC 1.5.1.3). Catalysed by dihydrofolate reductase: GJG85_05370.

[Other genes on the map]
* gcvP (GJG85_00990): (GenBank) aminomethyl-transferring glycine dehydrogenase [K00281; EC 1.4.4.2]
* lpdA (GJG85_06180): (GenBank) dihydrolipoyl dehydrogenase [K00382; EC 1.8.1.4]
* lpdA (GJG85_07585): (GenBank) dihydrolipoyl dehydrogenase [K00382; EC 1.8.1.4]
* lpdA (GJG85_11360): (GenBank) dihydrolipoyl dehydrogenase [K00382; EC 1.8.1.4]
* gcvH (GJG85_00995): glycine cleavage system H protein [K02437]

[Modules complete in this genome]
* Tetrahydrofolate biosynthesis, GTP => THF (M00126)
* Methionine degradation (M00035)
* Betaine biosynthesis, choline => betaine (M00555)
* Glycine cleavage system (M00621)
